One subsystem of Path2Models BMID000000141005, a genome-scale metabolic model of Pseudoxanthomonas spadix (strain BD-a59): 12 reactions and 13 genes.
The model assigns no subsystems; reactions are grouped by the KEGG pathway of their KEGG reaction, so a group may be only a fragment of its pathway. Arrows are two-way because the pipeline did not curate directions.

1. alpha-D-Glucose 1-phosphate 1,6-phosphomutase, EC 5.4.2.10, 5.4.2.2, 5.4.2.5, 5.4.2.6, 5.4.2.8
   alpha-D-glucose 6-phosphate(2-) ⇌ alpha-D-glucose 1-phosphate(2-)  (intracellular)
   Genes: DSC_00055 or DSC_02545

2. UTP:alpha-D-glucose-1-phosphate uridylyltransferase, EC 2.7.7.9
   H(+) + diphosphate(3-) + UDP-D-glucose(2-) ⇌ H(+) + UTP (3-) + alpha-D-glucose 1-phosphate(2-)  (intracellular)
   Genes: DSC_10340 or MetaCyc_GH5V_1885_MONOMER

3. UDP-glucose:alpha-D-galactose-1-phosphate uridylyltransferase, EC 2.7.7.12
   alpha-D-galactose 1-phosphate(2-) + UDP-D-glucose(2-) ⇌ alpha-D-glucose 1-phosphate(2-) + UDP-alpha-D-galactose  (intracellular)

4. UDP-glucose 4-epimerase, EC 5.1.3.2
   UDP-D-glucose(2-) ⇌ UDP-alpha-D-galactose  (intracellular)
   Genes: DSC_02455 or DSC_07535 or DSC_08845 or MetaCyc_GH5V_1321_MONOMER or MetaCyc_GH5V_1585_MONOMER

5. UDP-D-galactopyranose furanomutase, EC 5.4.99.9
   UDP-alpha-D-galactose ⇌ UDP-alpha-D-galactofuranose  (intracellular)

6. UTP:D-Tagatose 6-phosphate 1-phosphotransferase, EC 2.7.1.11
   2 H(+) + D-tagatose 1,6-bisphosphate + UDP ⇌ UTP (3-) + D-tagatofuranose 6-phosphate(2-)  (intracellular)
   Genes: DSC_13660

7. ATP:D-tagatose-6-phosphate 1-phosphotransferase, EC 2.7.1.11, 2.7.1.144, 2.7.1.145, 2.7.1.56
   H(+) + D-tagatose 1,6-bisphosphate + ADP ⇌ ATP + D-tagatofuranose 6-phosphate(2-)  (intracellular)
   Genes: DSC_13660

8. CTP:D-Tagatose 6-phosphate 1-phosphotransferase, EC 2.7.1.11
   2 H(+) + D-tagatose 1,6-bisphosphate + CDP ⇌ CTP(3-) + D-tagatofuranose 6-phosphate(2-)  (intracellular)
   Genes: DSC_13660

9. ITP:D-Tagatose 6-phosphate 1-phosphotransferase, EC 2.7.1.11
   2 H(+) + D-tagatose 1,6-bisphosphate + IDP ⇌ ITP(3-) + D-tagatofuranose 6-phosphate(2-)  (intracellular)
   Genes: DSC_13660

10. ATP:alpha-D-glucose 6-phosphotransferase, EC 2.7.1.1, 2.7.1.2
   H(+) + alpha-D-glucose 6-phosphate(2-) + ADP ⇌ ATP + alpha-D-glucose  (intracellular)
   Genes: DSC_07860 or DSC_10705

11. alpha-D-Glucose 6-phosphate phosphohydrolase, EC 3.1.3.9
   H2O + alpha-D-glucose 6-phosphate(2-) ⇌ phosphate + alpha-D-glucose  (intracellular)
   Genes: DSC_07860 or DSC_10705

12. N-acetyl-D-galactosamine 6-phosphate amidohydrolase, EC 3.5.1.25
   H2O + N-acetyl-D-galactosamine 6-phosphate ⇌ acetate + D-galactosamine 6-phosphate  (intracellular)
   Genes: MetaCyc_GH5V_3056_MONOMER

Genes: DSC_00055, DSC_02545, DSC_07860, DSC_10705, DSC_10340, MetaCyc_GH5V_1885_MONOMER, DSC_13660, DSC_02455, DSC_07535, DSC_08845, MetaCyc_GH5V_1321_MONOMER, MetaCyc_GH5V_1585_MONOMER, MetaCyc_GH5V_3056_MONOMER

Subsystem: Galactose metabolism